EMBL GEMs Bacillus timonensis MM10403188: genome-scale metabolic model of Bacillus timonensis MM10403188
Built automatically with CarveMe from the RefSeq genome (Machado et al. 2018, PMID 30192979).

The model has 1577 reactions, 1124 metabolites and 901 genes. Metabolites by compartment: cytosol 770, extracellular space 192, periplasm 162.
The model file names no subsystems; reactions are grouped by the subsystem or pathway that their identifiers have in BiGG, VMH, KEGG or MetaCyc, so a group may be only a fragment of its pathway.

Subsystems (reactions, genes):
- Exchange and demand reactions: 190, 0
- Transport, Inner Membrane: 105, 46
- Cell Envelope Biosynthesis: 102, 43
- Transport: 99, 116
- Alternate Carbon Metabolism: 94, 90
- Nucleotide Salvage Pathway: 89, 51
- Cofactor and Prosthetic Group Biosynthesis: 85, 93
- Glycerophospholipid metabolism: 82, 10
- Transport, Outer Membrane Porin: 65, 2
- Membrane Lipid Metabolism: 49, 18
- Transport, extracellular: 39, 39
- Inorganic Ion Transport and Metabolism: 33, 9
- Arginine and proline metabolism: 29, 38
- Amino acids and related molecules: 23, 21
- Purine and Pyrimidine Biosynthesis: 22, 24
- Murein Recycling: 21, 10
- Glycolysis / Gluconeogenesis: 21, 33
- Valine, leucine, and isoleucine metabolism: 19, 14
- Tyrosine, Tryptophan, and Phenylalanine Metabolism: 19, 21
- Reactions with no subsystem: 17, 15
- Transport, Outer Membrane: 16, 1
- Methionine Metabolism: 16, 13
- Carbohydrates and related molecules: 14, 10
- Threonine and Lysine Metabolism: 14, 20
- Nucleotides and nucleic acids: 13, 8
- Cysteine Metabolism: 13, 17
- Oxidative Phosphorylation: 13, 17
- Pyruvate metabolism: 11, 14
- Citric Acid Cycle: 11, 15
- Murein Biosynthesis: 11, 8
- Glycine and Serine Metabolism: 10, 16
- Histidine metabolism: 10, 9
- Pentose phosphate pathway: 10, 12
- Folate Metabolism: 8, 9
- 4 hydroxyphenylacetate catabolism: 7, 4
- Alanine and Aspartate Metabolism: 7, 12
- Aromatic Compound degradation: 7, 2
- Valine, leucine and isoleucine degradation: 7, 9
- Galactose metabolism: 6, 4
- Lipids: 6, 7
- Butanoate metabolism: 6, 6
- Nucleotide Metabolism: 6, 5
- Methylglyoxal Metabolism: 6, 10
- Xylan Metabolism: 6, 4
- Vitamins and Cofactor Biosynthesis: 5, 3
- Purine metabolism: 5, 4
- Glutamate metabolism: 5, 7
- Glyoxylate and dicarboxylate metabolism: 5, 5
- Anaplerotic Reactions: 5, 6
- Pyrimidine metabolism: 4, 3
- Phosphate and sulfur: 4, 2
- NAD Metabolism: 4, 3
- Lipopolysaccharide Biosynthesis / Recycling: 4, 0
- Glycolysis: 3, 2
- Fatty Acid Degradation: 3, 8
- Amino Acid Metabolism: 3, 3
- Sulfur metabolism: 3, 1
- Membrane bioenergetics: 3, 8
- Pyrimidine catabolism: 3, 2
- Fatty acid activation: 3, 4
- Fatty Acid Metabolism: 3, 0
- Glyoxylate Metabolism: 3, 2
- TCA cycle: 3, 7
- Tyrosine metabolism: 2, 2
- Propanoate metabolism: 2, 2
- Glycerolipid metabolism: 2, 4
- ATP-driven transport: 2, 3
- Glycine, serine and threonine metabolism: 2, 3
- Starch and sucrose metabolism: 2, 4
- Other Amino Acid Metabolism: 2, 1
- Secondary transporters: 2, 2
- Folate biosynthesis: 2, 1
- Riboflavin metabolism: 2, 3
- Fructose and mannose metabolism: 2, 4
- Glucan Metabolism: 2, 2
- Central Metabolism: 2, 5
- Mannitol Metabolism: 2, 1
- Nitrogen metabolism: 2, 1
- Biomass and maintenance functions: 2, 3
- Gluconeogenesis: 2, 0
- Glycine, serine, alanine, and threonine metabolism: 2, 2
- Ubiquinone and other terpenoid-quinone biosynthesis: 1, 1
- Benzoate degradation: 1, 2
- Vitamins & Cofactor Biosynthesis: 1, 1
- Alternate Carbon, Butanediol Metabolism: 1, 3
- Purine metabolism (De novo): 1, 2
- Redox Metabolism: 1, 1
- Alternate Carbon and Nitrogen source, Amines and Polyamines Metabolism: 1, 1
- Coenzymes and prosthetic groups: 1, 1
- Cellulose Metabolism: 1, 0
- Methane metabolism: 1, 3
- Wood Ljungadhl Pathway: 1, 1
- Energy Metabolism: 1, 0
- Respiratory chain: 1, 0
- One carbon pool by folate: 1, 2
- Calvin cycle/Pentose phosphate pathway: 1, 1
- Glutathione metabolism: 1, 1
- Channel-type facilitator: 1, 6
- Laminarine Metabolism: 1, 2
- Photosynthesis: 1, 2
- Inositol phosphate metabolism: 1, 0
- 1 2 Propanediol Catabolism: 1, 1
- Inositol Metabolism: 1, 1
- Nicotinate and nicotinamide metabolism: 1, 1
- Raffinose Metabolism: 1, 2
- Nucleotides: 1, 2
- Alanine, aspartate and glutamate metabolism: 1, 1
- SUCC transport: 1, 1
- FUM transport: 1, 0
- Cofactor and Prosthetic Group Metabolism: 1, 6
- Thiamine metabolism: 1, 1
- Tryptophan metabolism: 1, 1
- Aminosugar metabolism: 1, 1
- UREA CYCLE: 1, 7

Biomass reaction Biomass reaction: 0.000215957 10-Formyltetrahydrofolate + 0.497466 L-Alanine + 0.000215957 S-Adenosyl-L-methionine + 0.286451 L-Arginine + 0.233442 L-Asparagine + 0.233442 L-Aspartate + 52.4155 ATP + 0.00504062 Calcium + 0.00504062 Chloride + 0.000557809 Coenzyme A + 9.68419e-05 Co2+ + 0.129292 CTP + 0.000686609 Cu2+ + 0.0886878 L-Cysteine + 0.0253397 DATP + 0.0261638 DCTP + 0.0261638 DGTP + 0.0253397 DTTP + 0.000215957 Flavin adenine dinucleotide oxidized + 0.00650293 Fe2+ + 0.00756142 Fe3+ + 0.254849 L-Glutamine + 0.254849 L-Glutamate + 0.59329 Glycine + 0.208303 GTP + 47.0666 H2O + 0.0917461 L-Histidine + 0.281354 L-Isoleucine + 0.189029 Potassium + 0.436303 L-Leucine + 0.332324 L-Lysine + 0.148832 L-Methionine + 0.00840103 Magnesium + 0.000215957 5,10-Methylenetetrahydrofolate + 0.000669178 Mn2+ + 9.68419e-05 Menaquinol 8 + 0.00177318 Nicotinamide adenine dinucleotide + 0.000432883 Nicotinamide adenine dinucleotide phosphate + 0.179414 L-Phenylalanine + 0.214074 L-Proline + 0.000215957 Pyridoxal 5'-phosphate + 0.000215957 Riboflavin + 0.208977 L-Serine + 0.004201 Sulfate + 0.000215957 5,6,7,8-Tetrahydrofolate + 0.000215957 Thiamine diphosphate + 0.245675 L-Threonine + 0.0550478 L-Tryptophan + 0.133541 L-Tyrosine + 0.0968419 Undecaprenyl-diphospho-N-acetylmuramoyl-(N-acetylglucosamine)-L-ala-D-glu-meso-2,6-diaminopimeloyl-D-ala-D-ala + 0.139553 UTP + 0.409798 L-Valine + 0.000330231 Zinc => 52.2462 ADP + 52.2462 H+ + 52.242 Phosphate + 0.749462 Diphosphate